Amino sugar and nucleotide sugar metabolism in an organism or community that the file does not name
Subsystem of S55_minglc_871_04-11-2021 (andreas-wagner-uzh/community-assembly-2022), a genome-scale metabolic model of an organism or community that the file does not name. It holds 3 reactions.
The model file names no subsystems; reactions are grouped by the subsystem or pathway that their identifiers have in BiGG, VMH, KEGG or MetaCyc, so a group may be only a fragment of its pathway.

reaction | equation | compartment | EC | gene rule | PMID
N-Acetylneuraminate 9-phosphate pyruvate-lyase | Phosphate + N-Acetylneuraminate 9-phosphate ⇌ H2O + Phosphoenolpyruvate + acmanap | cytosol | - | - | -
N-Acetyl-D-glucosamine 1-phosphate 1,6-phosphomutase | acgam6p ⇌ 2-acetamido-2-deoxy-1-O-phosphonato-alpha-D-glucopyranose | cytosol | - | - | -
N-Acetylneuraminate 9-phosphate phosphohydrolase | H2O + N-Acetylneuraminate 9-phosphate → Phosphate + acnam | cytosol | - | - | -